One subsystem of EMBL GEMs Pseudomonas nitroreducens NBRC 12694, a genome-scale metabolic model of Pseudomonas nitroreducens NBRC 12694: 131 reactions and 134 genes.
The model file names no subsystems; reactions are grouped by the subsystem or pathway that their identifiers have in BiGG, VMH, KEGG or MetaCyc, so a group may be only a fragment of its pathway.

1. 4-aminobenzoate synthase, EC 4.1.3.38
   4-amino-4-deoxychorismate → 4-Aminobenzoate + H+ + Pyruvate  (cytosol)
   Genes: mltG or WP_084357372.1

2. 1-deoxy-D-xylulose 5-phosphate synthase, EC 2.2.1.7
   Glyceraldehyde 3-phosphate + H+ + Pyruvate → CO2 + 1-deoxy-D-xylulose 5-phosphate  (cytosol)
   Genes: WP_084358078.1

3. 1-deoxy-D-xylulose reductoisomerase, EC 1.1.1.267
   1-deoxy-D-xylulose 5-phosphate + H+ + NADPH → 2-C-methyl-D-erythritol 4-phosphate + NADP+  (cytosol)
   Genes: WP_024766080.1

4. 2-C-methyl-D-erythritol 4-phosphate cytidylyltransferase, EC 2.7.7.60
   2-C-methyl-D-erythritol 4-phosphate + CTP + H+ → 4-(cytidine 5'-diphospho)-2-C-methyl-D-erythritol + Diphosphate  (cytosol)
   Genes: WP_084358878.1

5. 4-(cytidine 5'-diphospho)-2-C-methyl-D-erythritol kinase, EC 2.7.1.148
   4-(cytidine 5'-diphospho)-2-C-methyl-D-erythritol + ATP → 2-phospho-4-(cytidine 5'-diphospho)-2-C-methyl-D-erythritol + ADP + H+  (cytosol)
   Genes: WP_084358750.1

6. 2-C-methyl-D-erythritol 2,4-cyclodiphosphate synthase, EC 4.6.1.12
   2-phospho-4-(cytidine 5'-diphospho)-2-C-methyl-D-erythritol → 2-C-methyl-D-erythritol 2,4-cyclodiphosphate + CMP  (cytosol)
   Genes: WP_024766061.1

7. 2C-methyl-D-erythritol 2,4 cyclodiphosphate dehydratase
   2-C-methyl-D-erythritol 2,4-cyclodiphosphate + NADH → 1-hydroxy-2-methyl-2-(E)-butenyl 4-diphosphate + H2O + NAD+  (cytosol)
   Genes: WP_084358107.1

8. 1-hydroxy-2-methyl-2-(E)-butenyl 4-diphosphate reductase (dmpp), EC 1.17.1.2
   H+ + 1-hydroxy-2-methyl-2-(E)-butenyl 4-diphosphate + NADH → Dimethylallyl diphosphate + H2O + NAD+  (cytosol)
   Genes: rpsA

9. Dimethylallyltranstransferase, EC 2.5.1.1
   Dimethylallyl diphosphate + Isopentenyl diphosphate → Geranyl diphosphate + Diphosphate  (cytosol)
   Genes: WP_084358095.1

10. Geranyltranstransferase, EC 2.5.1.10
   Geranyl diphosphate + Isopentenyl diphosphate → Farnesyl diphosphate + Diphosphate  (cytosol)
   Genes: WP_084358095.1

11. Heme O synthase, EC 2.5.1.-
   Farnesyl diphosphate + H2O + Protoheme → Heme O + Diphosphate  (cytosol)
   Genes: WP_024763716.1 or WP_024765642.1

12. Octaprenyl pyrophosphate synthase, EC 2.5.1.90
   Farnesyl diphosphate + 5 Isopentenyl diphosphate → All-trans-Octaprenyl diphosphate + 5 Diphosphate  (cytosol)
   Genes: WP_024763078.1

13. 1,4-dihydroxy-2-naphthoate octaprenyltransferase
   1,4-Dihydroxy-2-naphthoate + All-trans-Octaprenyl diphosphate → 2-Demethylmenaquinone 8 + CO2 + H+ + Diphosphate  (cytosol)

14. S-adenosylmethione:2-demethylmenaquinone methyltransferase
   2-Demethylmenaquinone 8 + S-Adenosyl-L-methionine → S-Adenosyl-L-homocysteine + H+ + Menaquinone 8  (cytosol)
   Genes: rraA or WP_037008118.1

15. Hydroxybenzoate octaprenyltransferase, EC 2.5.1.39
   4-Hydroxybenzoate + All-trans-Octaprenyl diphosphate → 3-Octaprenyl-4-hydroxybenzoate + Diphosphate  (cytosol)
   Genes: WP_084358783.1

16. Octaprenyl-hydroxybenzoate decarboxylase, EC 4.1.1.98
   3-Octaprenyl-4-hydroxybenzoate + H+ → 2-Octaprenylphenol + CO2  (cytosol)
   Genes: ubiD

17. 2-Octaprenylphenol hydroxylase
   2-Octaprenylphenol + 0.5 O2 → 2-Octaprenyl-6-hydroxyphenol  (cytosol)
   Genes: WP_038803500.1

18. Undecaprenyl diphosphate synthase, EC 2.5.1, 2.5.1.31, 2.5.1.
   Farnesyl diphosphate + 8 Isopentenyl diphosphate → 8 Diphosphate + Undecaprenyl diphosphate  (cytosol)
   Genes: WP_024766082.1

19. Isopentenyl-diphosphate D-isomerase, EC 5.3.3.2
   Isopentenyl diphosphate ⇌ Dimethylallyl diphosphate  (cytosol)
   Genes: GJV37_RS22590 or WP_084358576.1

20. 1-hydroxy-2-methyl-2-(E)-butenyl 4-diphosphate reductase (ipdp), EC 1.17.1.2
   H+ + 1-hydroxy-2-methyl-2-(E)-butenyl 4-diphosphate + NADH → H2O + Isopentenyl diphosphate + NAD+  (cytosol)
   Genes: WP_024763085.1 or rpsA

21. Pyridoxine 5'-phosphate synthase
   1-deoxy-D-xylulose 5-phosphate + NAD+ + O-Phospho-4-hydroxy-L-threonine → CO2 + H+ + 2 H2O + NADH + Pyridoxine 5'-phosphate + Phosphate  (cytosol)
   Genes: pdxJ and WP_038803510.1

22. Pyridoxine 5'-phosphate oxidase, EC 1.4.3.5
   O2 + Pyridoxine 5'-phosphate → Hydrogen peroxide + Pyridoxal 5'-phosphate  (cytosol)
   Genes: pdxH

23. D-alanine transaminase
   D-Alanine + Pyridoxal 5'-phosphate → Pyridoxamine 5'-phosphate + Pyruvate  (cytosol)
   Genes: ltaE

24. Pyridoxamine 5'-phosphate oxidase, EC 1.4.3.5
   H2O + O2 + Pyridoxamine 5'-phosphate → Hydrogen peroxide + Ammonium + Pyridoxal 5'-phosphate  (cytosol)

25. Alanine transaminase
   L-Alanine + Pyridoxal 5'-phosphate → Pyridoxamine 5'-phosphate + Pyruvate  (cytosol)
   Genes: ltaE

26. Pyridoxal 5-phosphate phosphatase, EC 3.1.3.74
   H2O + Pyridoxal 5'-phosphate → Phosphate + Pyridoxal  (cytosol)
   Genes: pdxY

27. Pyridoxal kinase, EC 2.7.1.35
   ATP + Pyridoxal → ADP + H+ + Pyridoxal 5'-phosphate  (cytosol)

28. Pyridoxine 5-phosphate phosphatase, EC 3.1.3.74
   H2O + Pyridoxine 5'-phosphate → Phosphate + Pyridoxine  (cytosol)
   Genes: pdxY

29. Pyridoxine kinase, EC 2.7.1.35
   ATP + Pyridoxine → ADP + H+ + Pyridoxine 5'-phosphate  (cytosol)

30. Thiazole phosphate synthesis
   ATP + L-Cysteine + 1-deoxy-D-xylulose 5-phosphate + L-Tyrosine → 4-Methyl-5-(2-phosphoethyl)-thiazole + L-Alanine + AMP + CO2 + H+ + H2O + Diphosphate + 4-Hydroxy-benzyl alcohol  (cytosol)
   Genes: WP_024763094.1 or WP_024764008.1

31. Thiamine-phosphate diphosphorylase, EC 2.5.1.3
   2-Methyl-4-amino-5-hydroxymethylpyrimidine diphosphate + 4-Methyl-5-(2-phosphoethyl)-thiazole + H+ → Diphosphate + Thiamin monophosphate  (cytosol)
   Genes: WP_084358034.1

32. Thiamine-phosphate kinase, EC 2.7.4.16
   ATP + Thiamin monophosphate → ADP + Thiamine diphosphate  (cytosol)
   Genes: WP_024764008.1 or thiI

33. Thiamin pyrophosphatase, EC 3.6.1.15
   H2O + Thiamine diphosphate → H+ + Phosphate + Thiamin monophosphate  (cytosol)
   Genes: WP_084359197.1

34. S-adenosylmethione:2-demthylmenaquinole methyltransferase (menaquinone 8), EC 2.1.1.163
   2-Demethylmenaquinol 8 + S-Adenosyl-L-methionine → S-Adenosyl-L-homocysteine + H+ + Menaquinol 8  (cytosol)
   Genes: GJV37_RS14555 or WP_037008118.1

35. 4-amino-2-methyl-5-phosphomethylpyrimidine synthetase
   5-amino-1-(5-phospho-D-ribosyl)imidazole + H2O + NAD+ → 4-Amino-2-methyl-5-phosphomethylpyrimidine + 2 Formate + 3 H+ + NADH  (cytosol)
   Genes: WP_024764298.1

36. Phosphomethylpyrimidine kinase, EC 2.7.4.7
   4-Amino-2-methyl-5-phosphomethylpyrimidine + ATP → 2-Methyl-4-amino-5-hydroxymethylpyrimidine diphosphate + ADP  (cytosol)
   Genes: WP_024763968.1 or WP_084358034.1

37. 2-Methyl-4-amino-5-hydroxymethylpyrimidine diphosphatase
   2-Methyl-4-amino-5-hydroxymethylpyrimidine diphosphate + H2O → 4-Amino-2-methyl-5-phosphomethylpyrimidine + H+ + Phosphate  (cytosol)
   Genes: WP_084359197.1

38. 5-amino-6-(5-phosphoribosylamino)uracil reductase, EC 1.1.1.193
   5-Amino-6-(5'-phosphoribosylamino)uracil + H+ + NADPH → 5-Amino-6-(5'-phosphoribitylamino)uracil + NADP+  (cytosol)
   Genes: WP_089285823.1

39. Pyrimidine phosphatase, EC 3.1.3.-
   5-Amino-6-(5'-phosphoribitylamino)uracil + H2O → 4-(1-D-Ribitylamino)-5-aminouracil + Phosphate  (cytosol)
   Genes: aceK

40. Riboflavin synthase, EC 2.5.1.78
   4-(1-D-Ribitylamino)-5-aminouracil + 3,4-dihydroxy-2-butanone 4-phosphate → 6,7-Dimethyl-8-(1-D-ribityl)lumazine + 2 H2O + Phosphate  (cytosol)
   Genes: WP_015475395.1

41. Riboflavin synthase, EC 2.5.1.9
   2 6,7-Dimethyl-8-(1-D-ribityl)lumazine → 4-(1-D-Ribitylamino)-5-aminouracil + Riboflavin  (cytosol)
   Genes: WP_084358004.1

42. Flavin reductase, EC 1.5.1.41
   H+ + NADPH + Riboflavin → NADP+ + Reduced riboflavin  (cytosol)
   Genes: WP_084358387.1

43. Flavin reductase (NAD), EC 1.5.1.41
   H+ + NADH + Riboflavin → NAD+ + Reduced riboflavin  (cytosol)
   Genes: WP_084358387.1

44. Riboflavin kinase, EC 2.7.1.26
   ATP + Riboflavin → ADP + FMN + H+  (cytosol)
   Genes: WP_024763083.1

45. FMN adenylyltransferase, EC 2.7.7.2
   ATP + FMN + H+ → FAD + Diphosphate  (cytosol)
   Genes: WP_024763083.1

46. FMN reductase, EC 1.5.1.42
   FMN + H+ + NADH → Reduced FMN + NAD+  (cytosol)
   Genes: WP_024766163.1 or WP_084358387.1 or dgcA

47. FMN reductase, EC 1.5.1.39
   FMN + H+ + NADPH → Reduced FMN + NADP+  (cytosol)
   Genes: WP_024764385.1 or WP_024766163.1 or WP_084358387.1

48. Aspartate 1-decarboxylase, EC 4.1.1.15
   L-Aspartate + H+ → Beta-Alanine + CO2  (cytosol)
   Genes: WP_084358514.1

49. Pantothenate synthase, EC 6.3.2.1
   Beta-Alanine + ATP + (R)-Pantoate → AMP + H+ + (R)-Pantothenate + Diphosphate  (cytosol)
   Genes: WP_024765341.1

50. Pantothenate kinase, EC 2.7.1.33
   ATP + (R)-Pantothenate → D-4'-Phosphopantothenate + ADP + H+  (cytosol)
   Genes: WP_065327630.1

51. L-aspartate oxidase, EC 1.4.3.16
   L-Aspartate + O2 → H+ + Hydrogen peroxide + Iminoaspartate  (cytosol)
   Genes: nadB

52. Quinolinate synthase, EC 2.5.1.72
   Dihydroxyacetone phosphate + Iminoaspartate → 2 H2O + Phosphate + Quinolinate  (cytosol)
   Genes: nadA

53. Nicotinate-nucleotide diphosphorylase (carboxylating), EC 2.4.2.19
   2 H+ + 5-Phospho-alpha-D-ribose 1-diphosphate + Quinolinate → CO2 + Nicotinate D-ribonucleotide + Diphosphate  (cytosol)
   Genes: WP_084358212.1

54. Biotin synthase (ala-L producing)
   L-Cysteine + Dethiobiotin → L-Alanine + Biotin + 2 H+  (cytosol)
   Genes: bioB

55. Biotin synthase, EC 2.8.1.6
   Dethiobiotin + 2 Sulfur ⇌ Biotin + Hydrogen sulfide  (cytosol)

56. Biotin synthase, EC 2.8.1.6
   S-Adenosyl-L-methionine + Dethiobiotin + Sulfur → Biotin + 5'-Deoxyadenosine + H+ + L-Methionine  (cytosol)
   Genes: bioB

57. 5'-deoxyadenosine nuclosidase
   5'-Deoxyadenosine + H2O → 5'-deoxyribose + Adenine  (cytosol)

58. Chorismate pyruvate lyase, EC 4.1.3.40
   Chorismate → 4-Hydroxybenzoate + Pyruvate  (cytosol)
   Genes: GJV37_RS29340

59. Cyclic pyranopterin monophosphate synthase, EC 4.1.99.18
   GTP + H2O → Cyclic pyranopterin monophosphate + Diphosphate  (cytosol)
   Genes: moaC and WP_065083828.1

60. Molybdopterin synthase
   Cyclic pyranopterin monophosphate + Cu2+ + 2 MoaD Protein with thiocarboxylate → 5 H+ + 2 MoaD Protein with carboxylate + Molybdopterin  (cytosol)
   Genes: GJV37_RS01160 and WP_037015984.1

61. Molybdopterin synthase sulfurylase
   ATP + H+ + MoaD Protein with carboxylate → MoaD Protein with bound AMP + Diphosphate  (cytosol)
   Genes: WP_084358747.1

62. MoaD sulfuration (nadh, assumed)
   IscS with bound sulfur + MoaD Protein with bound AMP + NADH → AMP + IscS sulfur acceptor protein + MoaD Protein with thiocarboxylate + NAD+  (cytosol)
   Genes: WP_024762954.1 and GJV37_RS01160

63. ISC Cysteine desulfuration
   L-Cysteine + IscS sulfur acceptor protein → L-Alanine + IscS with bound sulfur  (cytosol)
   Genes: WP_024762954.1

64. ISC [2Fe-2S] regeneration
   [2Fe-1S] desulfurated iron-sulfur cluster + IscS with bound sulfur + IscU scaffold protein → 4 H+ + IscS sulfur acceptor protein + IscU with bound [2Fe-2S] cluster  (cytosol)
   Genes: iscU and WP_024762954.1

65. ISC [2Fe-2S] Synthesis II
   FADH2 + 2 Fe2+ + 2 IscS with bound sulfur + IscU with bound [2Fe-2S] cluster → FAD + 6 H+ + 2 IscS sulfur acceptor protein + IscU with two bound [2Fe-2S] clusters  (cytosol)
   Genes: iscU and WP_024762102.1 and WP_024762954.1

66. ISC [4Fe-4S] Reduction
   FADH2 + 2 H+ + IscU with two bound [2Fe-2S] clusters → FAD + IscU with bound [4Fe-4S] cluster  (cytosol)
   Genes: iscU

67. ISC [4Fe-4S] Transfer
   4 H+ + IscU with bound [4Fe-4S] cluster → [4Fe-4S] iron-sulfur cluster + IscU scaffold protein  (cytosol)
   Genes: iscU and iscA

68. Iron-sulfur cluster damage (peroxide, spontaneous)
   2 [4Fe-4S] iron-sulfur cluster + 2 H+ + Hydrogen peroxide → 2 [3Fe-4S] damaged iron-sulfur cluster + 2 Fe3+ + 2 H2O  (cytosol)
   Genes: none (spontaneous)

69. Iron-sulfur cluster repair
   [3Fe-4S] damaged iron-sulfur cluster + Fe2+ → [4Fe-4S] iron-sulfur cluster  (cytosol)
   Genes: WP_084359562.1

70. Lipoate synthase
   [4Fe-4S] iron-sulfur cluster + 2 S-Adenosyl-L-methionine + H+ + NAD+ + Octanoate (protein bound) → [2Fe-2S] iron-sulfur cluster + 2 5'-Deoxyadenosine + 2 Fe2+ + Lipoate (protein bound) + 2 L-Methionine + NADH  (cytosol)
   Genes: WP_084358015.1

71. Biotin synthase
   [2Fe-2S] iron-sulfur cluster + S-Adenosyl-L-methionine + Dethiobiotin → [2Fe-1S] desulfurated iron-sulfur cluster + Biotin + 5'-Deoxyadenosine + H+ + L-Methionine  (cytosol)
   Genes: bioB

72. Ferrochelatase, EC 4.99.1.1
   Fe2+ + Protoporphyrin → 2 H+ + Protoheme  (cytosol)
   Genes: hemH

73. Sirohydrochlorin ferrochelatase, EC 4.99.1.4
   Fe2+ + Sirohydrochlorin → 3 H+ + Siroheme  (cytosol)
   Genes: WP_084359209.1

74. Fe(III) reduction
   FADH2 + 2 Fe3+ → FAD + 2 Fe2+ + 2 H+  (cytosol)
   Genes: WP_084358387.1

75. ISC [2Fe-2S] Transfer
   4 H+ + IscU with bound [2Fe-2S] cluster → [2Fe-2S] iron-sulfur cluster + IscU scaffold protein  (cytosol)
   Genes: iscU and iscA

76. Molybdopterin adenylyltransferase, EC 2.7.7.75
   ATP + H+ + Molybdopterin → Adenylated molybdopterin + Diphosphate  (cytosol)
   Genes: WP_084358686.1

77. Bis-molybdenum cofactor synthase
   Molybdenum cofactor + Adenylated molybdopterin → AMP + Bis-molybdenum cofactor + Cu2+  (cytosol)
   Genes: WP_084357394.1 or WP_084358685.1

78. Bis-molybdopterin guanine dinucleotide synthase (single GDP)
   Bis-molybdenum cofactor + GTP + H+ → Bis-molybdopterin mono-guanine dinucleotide + Diphosphate  (cytosol)
   Genes: WP_024767349.1 or WP_084358373.1

79. Bis-molybdopterin guanine dinucleotide synthase
   Bis-molybdopterin mono-guanine dinucleotide + GTP + H+ → Bis-molybdopterin guanine dinucleotide + Diphosphate  (cytosol)
   Genes: WP_024767349.1 or WP_084358373.1

80. Molybdenum cofactor synthase
   2 H+ + Molybdate + Adenylated molybdopterin → AMP + Cu2+ + H2O + Molybdenum cofactor  (cytosol)
   Genes: WP_084357394.1 or WP_084358685.1

81. 3,4-Dihydroxy-2-butanone-4-phosphate synthase, EC 4.1.99.12
   D-Ribulose 5-phosphate → 3,4-dihydroxy-2-butanone 4-phosphate + Formate + H+  (cytosol)
   Genes: WP_065084351.1

82. Dihydrofolate synthase, EC 6.3.2.17
   ATP + Dihydropteroate + L-Glutamate → ADP + 7,8-Dihydrofolate + H+ + Phosphate  (cytosol)
   Genes: folC

83. Dihydrofolate reductase, EC 1.5.1.3
   7,8-Dihydrofolate + H+ + NADPH ⇌ NADP+ + 5,6,7,8-Tetrahydrofolate  (cytosol)
   Genes: WP_024762199.1 or WP_037007531.1 or WP_084358709.1

84. Erythrose 4-phosphate dehydrogenase, EC 1.2.1.72
   D-Erythrose 4-phosphate + H2O + NAD+ ⇌ 4-Phospho-D-erythronate + 2 H+ + NADH  (cytosol)
   Genes: WP_024764158.1

85. Erythronate 4-phosphate (4per) dehydrogenase, EC 1.1.1.290
   4-Phospho-D-erythronate + NAD+ ⇌ H+ + NADH + 2-Oxo-3-hydroxy-4-phosphobutanoate  (cytosol)
   Genes: WP_084357658.1

86. O-Phospho-4-hydroxy-L-threonine:2-oxoglutarate aminotransferase, EC 2.6.1.52
   L-Glutamate + 2-Oxo-3-hydroxy-4-phosphobutanoate ⇌ 2-Oxoglutarate + O-Phospho-4-hydroxy-L-threonine  (cytosol)
   Genes: WP_084357600.1

87. 4-Hydroxy-L-threonine synthase, EC 4.2.3.1
   H2O + O-Phospho-4-hydroxy-L-threonine → 4-Hydroxy-L-threonine + Phosphate  (cytosol)
   Genes: WP_038803287.1

88. 4-Hydroxy-L-threonine kinase, EC 2.7.1
   4-Hydroxy-L-threonine + ATP → ADP + H+ + O-Phospho-4-hydroxy-L-threonine  (cytosol)

89. FAD reductase, EC 1.5.1.45
   FAD + H+ + NADH → FADH2 + NAD+  (cytosol)
   Genes: hpaC or WP_084358387.1

90. GDP diphosphokinase, EC 2.7.6.5
   ATP + GDP → AMP + H+ + Guanosine 3',5'-bis(diphosphate)  (cytosol)
   Genes: GJV37_RS23745

91. Guanosine-3',5'-bis(diphosphate) 3'-diphosphatase, EC 3.1.7.2
   H2O + Guanosine 3',5'-bis(diphosphate) → GDP + Diphosphate  (cytosol)
   Genes: WP_024762057.1 or GJV37_RS23745

92. Gamma-glutamylcysteine synthetase, EC 6.3.2.2
   ATP + L-Cysteine + L-Glutamate → ADP + Gamma-L-Glutamyl-L-cysteine + H+ + Phosphate  (cytosol)
   Genes: gshA

93. Glutathione synthetase, EC 6.3.2.3
   ATP + Gamma-L-Glutamyl-L-cysteine + Glycine → ADP + Reduced glutathione + H+ + Phosphate  (cytosol)
   Genes: WP_024766238.1

94. Formaldehyde glutathione ligase (spontaneous), EC 4.4.1.22
   Formaldehyde + Reduced glutathione ⇌ Hydroxymethylglutathione  (cytosol)
   Genes: none (spontaneous)

95. Formaldehyde dehydrogenase, EC 1.1.1, 1.1.1.284
   Hydroxymethylglutathione + NAD+ ⇌ S-Formylglutathione + H+ + NADH  (cytosol)
   Genes: GJV37_RS24550

96. S-Formylglutathione hydralase, EC 3.1.2.12
   S-Formylglutathione + H2O → Formate + Reduced glutathione + H+  (cytosol)
   Genes: WP_084358881.1

97. Glutathione oxidoreductase, EC 1.8.1.7
   Oxidized glutathione + H+ + NADPH ⇌ 2 Reduced glutathione + NADP+  (cytosol)
   Genes: WP_065085206.1

98. Glutathione hydralase (periplasmic), EC 3.4.19, 3.4.19.13
   Reduced glutathione + H2O → Cys-Gly + L-Glutamate  (periplasm)
   Genes: WP_084358138.1

99. GTP cyclohydrolase I, EC 3.5.4.16
   GTP + H2O → 2-Amino-4-hydroxy-6-(erythro-1,2,3-trihydroxypropyl)dihydropteridine triphosphate + Formate + H+  (cytosol)
   Genes: folE or WP_065084520.1

100. Dihydroneopterin triphosphate pyrophosphatase, EC 3.6.1.67
   2-Amino-4-hydroxy-6-(erythro-1,2,3-trihydroxypropyl)dihydropteridine triphosphate + H2O → Dihydroneopterin monophosphate + H+ + Diphosphate  (cytosol)
   Genes: GJV37_RS28420 or GJV37_RS03380 or WP_084357306.1 or WP_084358281.1 or WP_084358822.1 or WP_084358901.1

101. Dihydroneopterin monophosphate dephosphorylase, EC 3.6.1.-
   Dihydroneopterin monophosphate + H2O → Dihydroneopterin + Phosphate  (cytosol)
   Genes: GJV37_RS28420 or WP_084357306.1 or WP_084358822.1 or WP_084358901.1

102. GTP diphosphokinase, EC 2.7.6.5
   ATP + GTP → AMP + Guanosine 3'-diphosphate 5'-triphosphate + H+  (cytosol)
   Genes: GJV37_RS23745 or relA

103. Guanosine 3'-diphosphate 5'-triphosphate 3'-diphosphatase, EC 3.1.7.2
   Guanosine 3'-diphosphate 5'-triphosphate + H2O → GTP + Diphosphate  (cytosol)
   Genes: GJV37_RS23745

104. Guanosine-5'-triphosphate,3'-diphosphate diphosphatase, EC 3.6.1.40
   Guanosine 3'-diphosphate 5'-triphosphate + H2O → H+ + Phosphate + Guanosine 3',5'-bis(diphosphate)  (cytosol)
   Genes: ppx

105. Hydroxymethylpyrimidine kinase (ATP), EC 2.7.1.49
   4-Amino-5-hydroxymethyl-2-methylpyrimidine + ATP → 4-Amino-2-methyl-5-phosphomethylpyrimidine + ADP + H+  (cytosol)
   Genes: cysZ or WP_024763968.1 or WP_084358034.1

106. Lipoyl(octanoyl) transferase
   H+ + Octanoyl-ACP (n-C8:0ACP) → Acyl carrier protein + Octanoate (protein bound)  (cytosol)
   Genes: WP_024763987.1

107. 3-methyl-2-oxobutanoate hydroxymethyltransferase, EC 2.1.2.11
   3-Methyl-2-oxobutanoate + H2O + 5,10-Methylenetetrahydrofolate → 2-Dehydropantoate + 5,6,7,8-Tetrahydrofolate  (cytosol)
   Genes: panB or WP_084359678.1

108. 2-dehydropantoate 2-reductase, EC 1.1.1.169
   2-Dehydropantoate + H+ + NADPH → NADP+ + (R)-Pantoate  (cytosol)
   Genes: WP_084358282.1 or WP_084359120.1

109. NAD diphosphatase, EC 3.6.1.9
   H2O + NAD+ → AMP + 2 H+ + NMN  (cytosol)
   Genes: WP_084357316.1 or WP_084359078.1

110. NMN nucleosidase, EC 3.2.2.14
   H2O + NMN → H+ + Nicotinamide + Alpha-D-Ribose 5-phosphate  (cytosol)

111. Nicotinamidase, EC 3.5.1.19
   H2O + Nicotinamide → Nicotinate + Ammonium  (cytosol)
   Genes: GJV37_RS22910 or WP_084359699.1

112. Nicotinic acid mononucleotide pyrophosphorylase, EC 6.3.4.21
   ATP + H2O + Nicotinate + 5-Phospho-alpha-D-ribose 1-diphosphate → ADP + Nicotinate D-ribonucleotide + Phosphate + Diphosphate  (cytosol)
   Genes: pncB

113. NAD kinase, EC 2.7.1.23
   ATP + NAD+ → ADP + H+ + NADP+  (cytosol)
   Genes: GJV37_RS04575

114. Nmn hydrolysis, EC 3.1.3.5
   H2O + NMN → Phosphate + N Ribosylnicotinamide C11H15N2O5  (extracellular space)
   Genes: queD

115. Naphthoate synthase, EC 4.1.3.36
   O-Succinylbenzoyl-CoA → CoA + 1,4-Dihydroxy-2-naphthoate  (cytosol)
   Genes: GJV37_RS03260

116. Phosphopantothenoylcysteine decarboxylase, EC 4.1.1.36
   N-((R)-4-Phosphopantothenoyl)-L-cysteine + H+ → CO2 + Pantetheine 4'-phosphate  (cytosol)
   Genes: coaBC

117. Pantetheine-phosphate adenylyltransferase, EC 2.7.7.3
   ATP + H+ + Pantetheine 4'-phosphate → Dephospho-CoA + Diphosphate  (cytosol)
   Genes: coaD

118. Dephospho-CoA kinase, EC 2.7.1.24
   ATP + Dephospho-CoA → ADP + CoA + H+  (cytosol)
   Genes: WP_037011470.1

119. Ribosylnicotinamide kinase, EC 2.7.1.22
   ATP + N Ribosylnicotinamide C11H15N2O5 → ADP + H+ + NMN  (cytosol)
   Genes: WP_084359683.1

120. Coproporphyrinogen oxidase (O2 required), EC 1.3.3.3
   Coproporphyrinogen III + 2 H+ + O2 → 2 CO2 + 2 H2O + Protoporphyrinogen IX  (cytosol)
   Genes: WP_024764487.1 or WP_084358471.1

121. Protoporphyrinogen oxidase (aerobic), EC 1.3.3.4
   1.5 O2 + Protoporphyrinogen IX → 3 H2O + Protoporphyrin  (cytosol)
   Genes: hemJ or WP_084358748.1

122. Oxygen Independent coproporphyrinogen-III oxidase, EC 1.3.99.22
   2 S-Adenosyl-L-methionine + Coproporphyrinogen III → 2 CO2 + 2 5'-Deoxyadenosine + 2 L-Methionine + Protoporphyrinogen IX  (cytosol)
   Genes: WP_065085633.1 or WP_084357308.1 or WP_084358363.1

123. Glutamate-1-semialdehyde aminotransferase, EC 5.4.3.8
   L-Glutamate 1-semialdehyde ⇌ 5-Amino-4-oxopentanoate  (cytosol)
   Genes: hemL or GJV37_RS21160

124. Porphobilinogen synthase, EC 4.2.1.24
   2 5-Amino-4-oxopentanoate → H+ + 2 H2O + Porphobilinogen  (cytosol)
   Genes: hemB

125. Hydroxymethylbilane synthase, EC 4.3.1.8
   H2O + 4 Porphobilinogen → Hydroxymethylbilane + 4 Ammonium  (cytosol)
   Genes: hemC

126. Uroporphyrinogen-III synthase, EC 4.2.1.75
   Hydroxymethylbilane → H2O + Uroporphyrinogen III  (cytosol)
   Genes: GJV37_RS19110

127. Uroporphyrinogen methyltransferase, EC 2.1.1.107
   2 S-Adenosyl-L-methionine + Uroporphyrinogen III → 2 S-Adenosyl-L-homocysteine + Dihydrosirohydrochlorin + H+  (cytosol)
   Genes: cobA or WP_038803750.1 or WP_084359209.1

128. Sirohydrochlorin dehydrogenase (NAD), EC 1.3.1.76
   Dihydrosirohydrochlorin + NAD+ → H+ + NADH + Sirohydrochlorin  (cytosol)
   Genes: WP_084359209.1

129. Uroporphyrinogen decarboxylase (uroporphyrinogen III), EC 4.1.1.37
   4 H+ + Uroporphyrinogen III → 4 CO2 + Coproporphyrinogen III  (cytosol)
   Genes: WP_084358660.1

130. Glutamyl-tRNA reductase, EC 1.2.1.70
   L-Glutamyl-tRNA(Glu) + H+ + NADPH → L-Glutamate 1-semialdehyde + NADP+ + TRNA (Glu)  (cytosol)
   Genes: hemA

131. Glutamyl-tRNA synthetase, EC 6.1.1.24
   ATP + L-Glutamate + TRNA (Glu) → AMP + L-Glutamyl-tRNA(Glu) + Diphosphate  (cytosol)
   Genes: gltX or WP_084358512.1

Subsystem: Cofactor and Prosthetic Group Biosynthesis